# Biosynthesis of secondary metabolites - Streptomyces cavourensis (part 2 of 3)
KEGG pathway scav01110
Organism: Streptomyces cavourensis (Prokaryotes > Bacteria > Actinomycetota > Streptomyces)
Genes are placed on KEGG's reference pathway by orthology. The organism may not use every step.

[Further reactions]
Malonyl-CoA <=> 3,5,7,9,11,13,15-Heptaoxo-hexadecanoyl-[acp]. 8 Malonyl-CoA + Acyl-carrier protein <=> 3,5,7,9,11,13,15-Heptaoxo-hexadecanoyl-[acp] + 8 CO2 + 8 CoA (R09258, EC 2.3.1.-). Catalysed by minimal PKS ketosynthase (KS/KS alpha): CVT27_18210; minimal PKS chain-length factor (CLF/KS beta): CVT27_18215; minimal PKS acyl carrier protein: CVT27_18220.
3,5,7,9,11,13,15-Heptaoxo-hexadecanoyl-[acp] <=> 7,9,12-Octaketide intermediate 1 (R09259). Catalysed by minimal PKS ketosynthase (KS/KS alpha): CVT27_18210; minimal PKS chain-length factor (CLF/KS beta): CVT27_18215; minimal PKS acyl carrier protein: CVT27_18220.
7,9,12-Octaketide intermediate 1 <=> 7,9,12-Octaketide intermediate 2. 7,9,12-Octaketide intermediate 1 + NADPH + H+ <=> 7,9,12-Octaketide intermediate 2 + NADP+ (R09262, EC 1.1.1.-). Catalysed by ketoreductase: CVT27_18225.
7,9,12-Octaketide intermediate 2 <=> 7,9,12-Octaketide intermediate 3. 7,9,12-Octaketide intermediate 2 <=> 7,9,12-Octaketide intermediate 3 + 2 H2O (R09265, EC 4.2.1.-). Catalysed by aromatase: CVT27_18230.
Malonamoyl-[acyl-carrier protein] + Malonyl-CoA <=> 18-Carbamoyl-3,5,7,9,11,13,15,17-octaoxooctadecanoyl-[acp]. Malonamoyl-[acyl-carrier protein] + 8 Malonyl-CoA <=> 18-Carbamoyl-3,5,7,9,11,13,15,17-octaoxooctadecanoyl-[acp] + 8 CO2 + 8 CoA (R11516, EC 2.3.1.260). Catalysed by minimal PKS ketosynthase (KS/KS alpha): CVT27_18210; minimal PKS chain-length factor (CLF/KS beta): CVT27_18215; minimal PKS acyl carrier protein: CVT27_18220.
18-Carbamoyl-3,5,7,9,11,13,15,17-octaoxooctadecanoyl-[acp] <=> C-9 Reduced nonaketamide. 18-Carbamoyl-3,5,7,9,11,13,15,17-octaoxooctadecanoyl-[acp] + NADPH + H+ <=> C-9 Reduced nonaketamide + NADP+ (R06642, EC 1.1.1.-). Catalysed by ketoreductase: CVT27_18225.
Malonyl-CoA <=> 3,5,7,9,11,13,15,17,19-Nonaoxo-eicosanoyl-[acp]. 10 Malonyl-CoA + Acyl-carrier protein <=> 3,5,7,9,11,13,15,17,19-Nonaoxo-eicosanoyl-[acp] + 10 CO2 + 10 CoA (R06643, EC 2.3.1.235, 2.3.1.-). Catalysed by minimal PKS ketosynthase (KS/KS alpha): CVT27_18210; minimal PKS chain-length factor (CLF/KS beta): CVT27_18215; minimal PKS acyl carrier protein: CVT27_18220.
7,9,12-Decaketide intermediate 1 <=> 7,9,12-Decaketide intermediate 2. 7,9,12-Decaketide intermediate 1 + NADPH + H+ <=> 7,9,12-Decaketide intermediate 2 + NADP+ (R09263, EC 1.1.1.-). Catalysed by ketoreductase: CVT27_18225.
OPC8-CoA <=> trans-2-Enoyl-OPC8-CoA. OPC8-CoA + FAD <=> trans-2-Enoyl-OPC8-CoA + FADH2 (R07888, EC 1.3.3.6). Catalysed by acyl-CoA oxidase: CVT27_01605, CVT27_02700, CVT27_10290, CVT27_13315.
3-Oxo-OPC8-CoA <=> OPC6-CoA. OPC6-CoA + Acetyl-CoA <=> CoA + 3-Oxo-OPC8-CoA (R07891, EC 2.3.1.16). Catalysed by acetyl-CoA acyltransferase: CVT27_06740, CVT27_08430, CVT27_08235, CVT27_27345.
OPC6-CoA <=> trans-2-Enoyl-OPC6-CoA. OPC6-CoA + FAD <=> trans-2-Enoyl-OPC6-CoA + FADH2 (R07892, EC 1.3.3.6). Catalysed by acyl-CoA oxidase: CVT27_01605, CVT27_02700, CVT27_10290, CVT27_13315.
3-Oxo-OPC6-CoA <=> OPC4-CoA. OPC4-CoA + Acetyl-CoA <=> CoA + 3-Oxo-OPC6-CoA (R07895, EC 2.3.1.16). Catalysed by acetyl-CoA acyltransferase: CVT27_06740, CVT27_08430, CVT27_08235, CVT27_27345.
OPC4-CoA <=> trans-2-Enoyl-OPC4-CoA. OPC4-CoA + FAD <=> trans-2-Enoyl-OPC4-CoA + FADH2 (R07896, EC 1.3.3.6). Catalysed by acyl-CoA oxidase: CVT27_01605, CVT27_02700, CVT27_10290, CVT27_13315.
3-Oxo-OPC4-CoA <=> (+)-7-Isojasmonic acid CoA. (+)-7-Isojasmonic acid CoA + Acetyl-CoA <=> CoA + 3-Oxo-OPC4-CoA (R07899, EC 2.3.1.16). Catalysed by acetyl-CoA acyltransferase: CVT27_06740, CVT27_08430, CVT27_08235, CVT27_27345.
Acetyl-CoA <=> Acetoacetyl-CoA. 2 Acetyl-CoA <=> CoA + Acetoacetyl-CoA (R00238, EC 2.3.1.16, 2.3.1.9). Catalysed by acetyl-CoA C-acetyltransferase: CVT27_00480, CVT27_06740, CVT27_08430, CVT27_11960, CVT27_13300, CVT27_24085, CVT27_27855, CVT27_29865; acetyl-CoA acyltransferase: CVT27_06740, CVT27_08430, CVT27_08235, CVT27_27345.
trans-Anhydromevalonate 5-phosphate <=> Isopentenyl phosphate. trans-Anhydromevalonate 5-phosphate <=> Isopentenyl phosphate + CO2 (R12895, EC 4.1.1.126). Catalysed by flavin prenyltransferase: CVT27_13395.
Chorismate <=> 2-Amino-2-deoxyisochorismate. 2-Amino-2-deoxyisochorismate + L-Glutamate <=> Chorismate + L-Glutamine (R08956, EC 2.6.1.86). Catalysed by 2-amino-4-deoxychorismate synthase: CVT27_07280, CVT27_15335.
2-Amino-2-deoxyisochorismate <=> (5S,6S)-6-Amino-5-hydroxycyclohexa-1,3-diene-1-carboxylate. 2-Amino-2-deoxyisochorismate + H2O <=> (5S,6S)-6-Amino-5-hydroxycyclohexa-1,3-diene-1-carboxylate + Pyruvate (R11463, EC 3.3.2.15). Catalysed by trans-2,3-dihydro-3-hydroxyanthranilic acid synthase: CVT27_15340.
Chorismate <=> Isochorismate (R01717, EC 5.4.4.2). Catalysed by isochorismate synthase: CVT27_00815.
2-Phosphoglycolate <=> Glycolate. 2-Phosphoglycolate + H2O <=> Glycolate + Orthophosphate (R01334, EC 3.1.3.18). Catalysed by phosphoglycolate phosphatase: CVT27_10960, CVT27_19040.
Glycolate + Oxygen <=> Glyoxylate + Hydrogen peroxide (R00475, EC 1.1.3.15). Catalysed by glycolate dehydrogenase FAD-linked subunit: CVT27_11180.
Hydrogen peroxide <=> Oxygen. 2 Hydrogen peroxide <=> Oxygen + 2 H2O (R00009, EC 1.11.1.6). Catalysed by catalase: CVT27_01445, CVT27_23175, CVT27_25095, CVT27_28155.
Glycine <=> L-Serine. 5,10-Methylenetetrahydrofolate + Glycine + H2O <=> Tetrahydrofolate + L-Serine (R00945, EC 2.1.2.1). Catalysed by glycine hydroxymethyltransferase: CVT27_23925, CVT27_24675, glyA (CVT27_28125).
Glycine <=> Ammonia. Glycine + Tetrahydrofolate + NAD+ <=> 5,10-Methylenetetrahydrofolate + Ammonia + CO2 + NADH + H+ (R01221, EC 1.4.1.27). Catalysed by glycine cleavage system P protein (glycine dehydrogenase): CVT27_03495; dihydrolipoyl dehydrogenase: lpdA (CVT27_07570); glycine cleavage system T protein (aminomethyltransferase): gcvT (CVT27_24685); glycine cleavage system H protein: gcvH (CVT27_24680).
1,4-Dihydroxy-2-naphthoate + all-trans-Polyprenyl diphosphate <=> Demethylmenaquinol. all-trans-Polyprenyl diphosphate + 1,4-Dihydroxy-2-naphthoate <=> Demethylmenaquinol + Diphosphate + CO2 (R10757, EC 2.5.1.74). Catalysed by 1,4-dihydroxy-2-naphthoate polyprenyltransferase: CVT27_24435.
Demethylmenaquinol <=> Menaquinol. Demethylmenaquinol + S-Adenosyl-L-methionine <=> Menaquinol + S-Adenosyl-L-homocysteine (R09736, EC 2.1.1.163). Catalysed by demethylmenaquinone methyltransferase / 2-methoxy-6-polyprenyl-1,4-benzoquinol methylase: CVT27_20120.
4-Hydroxybenzoate + all-trans-Polyprenyl diphosphate <=> 4-Hydroxy-3-polyprenylbenzoate. all-trans-Polyprenyl diphosphate + 4-Hydroxybenzoate <=> 4-Hydroxy-3-polyprenylbenzoate + Diphosphate (R05000, EC 2.5.1.39). Catalysed by 4-hydroxybenzoate polyprenyltransferase: ubiA (CVT27_13405).
4-Hydroxy-3-polyprenylbenzoate <=> 2-Polyprenylphenol. 2-Polyprenylphenol + CO2 <=> 4-Hydroxy-3-polyprenylbenzoate (R04985, EC 4.1.1.98). Catalysed by 4-hydroxy-3-polyprenylbenzoate decarboxylase: CVT27_13410; flavin prenyltransferase: CVT27_13395.
2-Methoxy-6-all-trans-polyprenyl-1,4-benzoquinol <=> 5-Methoxy-2-methyl-3-(all-trans-polyprenyl)benzene-1,4-diol. S-Adenosyl-L-methionine + 2-Methoxy-6-all-trans-polyprenyl-1,4-benzoquinol <=> S-Adenosyl-L-homocysteine + 5-Methoxy-2-methyl-3-(all-trans-polyprenyl)benzene-1,4-diol (R09737, EC 2.1.1.201). Catalysed by demethylmenaquinone methyltransferase / 2-methoxy-6-polyprenyl-1,4-benzoquinol methylase: CVT27_20120.
D-Fructose 6-phosphate <=> D-Mannose 6-phosphate. D-Mannose 6-phosphate <=> D-Fructose 6-phosphate (R00772, EC 5.3.1.8). Catalysed by mannose-6-phosphate isomerase: manA (CVT27_11650).
D-Mannose 6-phosphate <=> D-Mannose 1-phosphate (R01818, EC 5.4.2.8). Catalysed by phosphomannomutase: CVT27_11670, CVT27_21755; mannose-1-phosphate guanylyltransferase / phosphomannomutase: CVT27_03545.
D-Mannose 1-phosphate <=> GDP-mannose. GTP + D-Mannose 1-phosphate <=> Diphosphate + GDP-mannose (R00885, EC 2.7.7.13). Catalysed by mannose-1-phosphate guanylyltransferase: CVT27_11725; mannose-1-phosphate guanylyltransferase / phosphomannomutase: CVT27_03545.
Tetracycline <=> Chlortetracycline. Tetracycline + FADH2 + Cl- + Oxygen + H+ <=> Chlortetracycline + FAD + 2 H2O (R11478, EC 1.14.19.49). Catalysed by tetracycline 7-halogenase / FADH2 O2-dependent halogenase: CVT27_18180.
Glycine <=> 5-Aminolevulinate. Succinyl-CoA + Glycine <=> 5-Aminolevulinate + CoA + CO2 (R00830, EC 2.3.1.37). Catalysed by 5-aminolevulinate synthase: hemA (CVT27_30445).
Anthranilate <=> Anthraniloyl-CoA. ATP + Anthranilate + CoA <=> AMP + Diphosphate + Anthraniloyl-CoA (R00982, EC 6.2.1.32). Catalysed by 2-aminobenzoate-CoA ligase: CVT27_27065.
Anthraniloyl-CoA <=> 2-Methylquinolin-4-ol. Anthraniloyl-CoA + 2 Malonyl-CoA <=> 2-Methylquinolin-4-ol + 3 CO2 + 3 CoA (R12049, EC 2.3.1.-). Catalysed by acyl carrier protein: CVT27_00075, CVT27_01600, CVT27_08705, CVT27_10310, CVT27_28015, CVT27_30315.
Indoleglycerol phosphate <=> Indole. Indoleglycerol phosphate <=> Indole + D-Glyceraldehyde 3-phosphate (R02340, EC 4.2.1.20). Catalysed by tryptophan synthase alpha chain: CVT27_06845; tryptophan synthase beta chain: trpB.
L-Methionine <=> S-Adenosyl-L-methionine. Orthophosphate + Diphosphate + S-Adenosyl-L-methionine <=> ATP + L-Methionine + H2O (R00177, EC 2.5.1.6). Catalysed by S-adenosylmethionine synthetase: CVT27_03925.
L-4-Hydroxyphenylglycine + L-Arginine + L-Serine <=> Nocardicin G. 5 ATP + 3 L-4-Hydroxyphenylglycine + L-Arginine + L-Serine + H2O <=> 5 AMP + 5 Diphosphate + Nocardicin G + L-4-Hydroxyphenylglycyl-L-arginine (R10880). Catalysed by MbtH protein: CVT27_00790, CVT27_13340, CVT27_31260, CVT27_32020.
O-Phospho-L-serine <=> N-[(2S)-2-Amino-2-carboxyethyl]-L-glutamate. O-Phospho-L-serine + L-Glutamate <=> N-[(2S)-2-Amino-2-carboxyethyl]-L-glutamate + Orthophosphate (R11705, EC 2.5.1.140). Catalysed by N-(2-amino-2-carboxyethyl)-L-glutamate synthase: CVT27_31255.
L-Tryptophan <=> Tryptamine. L-Tryptophan <=> Tryptamine + CO2 (R00685, EC 4.1.1.105, 4.1.1.28). Catalysed by aromatic-L-amino-acid/L-tryptophan decarboxylase: CVT27_13230.
dTDP-3-methyl-4-oxo-2,6-dideoxy-D-glucose <=> dTDP-3-methyl-4-oxo-2,6-dideoxy-L-allose (R08934, EC 5.1.3.-). Catalysed by NDP-hexose 5-epimerase: CVT27_24490.
L-Aspartate <=> (2S)-2-Nitrobutanedioate. L-Aspartate + 3 NADPH + 3 H+ + 3 Oxygen <=> (2S)-2-Nitrobutanedioate + 3 NADP+ + 4 H2O (R12907, EC 1.14.13.248). Catalysed by L-aspartate N-monooxygenase (nitrosuccinate-forming): CVT27_15270.
(2S)-2-Nitrobutanedioate <=> Nitrite. (2S)-2-Nitrobutanedioate <=> Fumarate + Nitrite (R12947, EC 4.3.99.5). Catalysed by nitrosuccinate lyase: pcaB (CVT27_15275).
2-Hydroxy-5-methyl-1-naphthoate <=> 2,7-Dihydroxy-5-methyl-1-naphthoate. 2-Hydroxy-5-methyl-1-naphthoate + 2 Reduced ferredoxin + 2 H+ + Oxygen <=> 2,7-Dihydroxy-5-methyl-1-naphthoate + 2 Oxidized ferredoxin + H2O (R10796, EC 1.14.15.31). Catalysed by 2-hydroxy-5-methyl-1-naphthoate 7-hydroxylase: CVT27_19390, CVT27_29455, CVT27_30230.
Monodechloroaminopyrrolnitrin <=> Aminopyrrolnitrin. Monodechloroaminopyrrolnitrin + FADH2 + Cl- + Oxygen + H+ <=> Aminopyrrolnitrin + FAD + 2 H2O (R11106, EC 1.14.19.-). Catalysed by tetracycline 7-halogenase / FADH2 O2-dependent halogenase: CVT27_18180.
delta-Carotene <=> alpha-Carotene (R06962, EC 5.5.1.19). Catalysed by lycopene beta-cyclase: CVT27_32530.
Fe-coproporphyrin III <=> Heme. Fe-coproporphyrin III + 2 Hydrogen peroxide <=> Heme + 2 CO2 + 4 H2O (R11522, EC 1.3.98.5). Catalysed by hydrogen peroxide-dependent heme synthase: CVT27_27385.
L-Arogenate <=> L-Phenylalanine. L-Arogenate <=> L-Phenylalanine + H2O + CO2 (R00691, EC 4.2.1.51). Catalysed by prephenate dehydratase: CVT27_16680.
O-Acetyl-L-serine + Hydrogen sulfide <=> L-Cysteine. O-Acetyl-L-serine + Hydrogen sulfide <=> L-Cysteine + Acetate (R00897, EC 2.5.1.47). Catalysed by cysteine synthase: CVT27_02005.
Cadaverine => N-Hydroxycadaverine. Cadaverine + FADH2 + Oxygen <=> N-Hydroxycadaverine + FAD + H2O (R13598, EC 1.14.13.-). Catalysed by putrescine/cadaverine/1,3-diaminopropane N-hydroxylase: CVT27_06620, CVT27_10480, CVT27_28775.
trans,trans-Farnesyl diphosphate <=> di-trans,poly-cis-Undecaprenyl diphosphate. trans,trans-Farnesyl diphosphate + 8 Isopentenyl diphosphate <=> di-trans,poly-cis-Undecaprenyl diphosphate + 8 Diphosphate (R06447, EC 2.5.1.31). Catalysed by undecaprenyl diphosphate synthase: CVT27_09235.
trans,trans-Farnesyl diphosphate <=> (1E,4S,5E,7R)-Germacra-1(10),5-dien-11-ol. trans,trans-Farnesyl diphosphate + H2O <=> (1E,4S,5E,7R)-Germacra-1(10),5-dien-11-ol + Diphosphate (R07647, EC 4.2.3.22). Catalysed by germacradienol/geosmin synthase: CVT27_00465.
(1E,4S,5E,7R)-Germacra-1(10),5-dien-11-ol <=> Geosmin. (1E,4S,5E,7R)-Germacra-1(10),5-dien-11-ol + H2O <=> Geosmin + Acetone (R09487, EC 4.1.99.16). Catalysed by germacradienol/geosmin synthase: CVT27_00465.
Acyl-carrier protein + Malonyl-CoA <=> Malonyl-[acyl-carrier protein]. Malonyl-CoA + Acyl-carrier protein <=> CoA + Malonyl-[acyl-carrier protein] (R01626, EC 2.3.1.39). Catalysed by [acyl-carrier-protein] S-malonyltransferase: CVT27_08695, CVT27_10285, CVT27_30515.
Ultra-long-chain mono-unsaturated trans-2-enoyl-[acyl-carrier protein] <=> Ultra-long-chain mono-unsaturated acyl-[acyl-carrier protein]. Ultra-long-chain mono-unsaturated acyl-[acyl-carrier protein] + NAD+ <=> Ultra-long-chain mono-unsaturated trans-2-enoyl-[acyl-carrier protein] + NADH + H+ (R13269, EC 1.3.1.118). Catalysed by meromycolic acid enoyl-[acyl-carrier protein] reductase: CVT27_05785.
Ultra-long-chain di-unsaturated trans-2-enoyl-[acyl-carrier protein] <=> Ultra-long-chain di-unsaturated acyl-[acyl-carrier protein]. Ultra-long-chain di-unsaturated acyl-[acyl-carrier protein] + NAD+ <=> Ultra-long-chain di-unsaturated trans-2-enoyl-[acyl-carrier protein] + NADH + H+ (R13273, EC 1.3.1.118). Catalysed by meromycolic acid enoyl-[acyl-carrier protein] reductase: CVT27_05785.
Propanoyl-CoA + Malonyl-CoA <=> 3,5,7,9,11,13,15,17,19-Nonaoxo-henicosanoyl-[acp]. Propanoyl-CoA + 9 Malonyl-CoA + Acyl-carrier protein <=> 3,5,7,9,11,13,15,17,19-Nonaoxo-henicosanoyl-[acp] + 9 CO2 + 9 CoA (R06644, EC 2.3.1.-). Catalysed by minimal PKS ketosynthase (KS/KS alpha): CVT27_18210; minimal PKS chain-length factor (CLF/KS beta): CVT27_18215; minimal PKS acyl carrier protein: CVT27_18220.
7,9,12-Decaketide intermediate 4 <=> 7,9,12-Decaketide intermediate 5. 7,9,12-Decaketide intermediate 4 + NADPH + H+ <=> 7,9,12-Decaketide intermediate 5 + NADP+ (R09264, EC 1.1.1.-). Catalysed by ketoreductase: CVT27_18225.
Acetyl-CoA <=> Malonyl-CoA. ATP + Acetyl-CoA + HCO3- <=> ADP + Orthophosphate + Malonyl-CoA (R00742, EC 6.4.1.2). Catalysed by acetyl-CoA/propionyl-CoA/long-chain acyl-CoA carboxylase, biotin carboxylase, biotin carboxyl carrier protein: CVT27_18190, CVT27_21785.
Acetaldehyde <=> Acetate. Acetaldehyde + NAD+ + H2O <=> Acetate + NADH + H+ (R00710, EC 1.2.1.3). Catalysed by aldehyde dehydrogenase (NAD+): CVT27_03880, CVT27_05155, CVT27_08395, CVT27_09785, CVT27_14080, CVT27_21740.
Acetate <=> Acetyl-CoA. ATP + Acetate + CoA <=> AMP + Diphosphate + Acetyl-CoA (R00235, EC 6.2.1.1). Catalysed by acetyl-CoA synthetase: acs (CVT27_14365), CVT27_19885, CVT27_28065.
Propanoyl-CoA + Acetyl-CoA <=> 2-Methylacetoacetyl-CoA. Propanoyl-CoA + Acetyl-CoA <=> CoA + 2-Methylacetoacetyl-CoA (R00927, EC 2.3.1.16). Catalysed by acetyl-CoA acyltransferase: CVT27_06740, CVT27_08430, CVT27_08235, CVT27_27345.
cis-beta-D-Glucosyl-2-hydroxycinnamate <=> cis-2-Hydroxycinnamate. cis-beta-D-Glucosyl-2-hydroxycinnamate + H2O <=> cis-2-Hydroxycinnamate + D-Glucose (R04998, EC 3.2.1.21). Catalysed by beta-glucosidase: CVT27_08730, CVT27_19285, CVT27_25020; beta-glucosidase: CVT27_10540, CVT27_18815, CVT27_25015, CVT27_27645, CVT27_30930.
Acetaldehyde <=> Acetate. Acetaldehyde + NADP+ + H2O <=> Acetate + NADPH + H+ (R00711, EC 1.2.1.-). Catalysed by aldehyde dehydrogenase: CVT27_32275.
Malonyl-CoA <=> Dodecanoyl-[acyl-carrier protein]. Malonyl-CoA + Acetyl-CoA <=> Dodecanoyl-[acyl-carrier protein] (R11671). Catalysed by 3-oxoacyl-[acyl-carrier protein] reductase: CVT27_00080, CVT27_03330, fabG (CVT27_05790), CVT27_05885, CVT27_06750, CVT27_13305, CVT27_19175, CVT27_26045, CVT27_28335, CVT27_28860, CVT27_31395; [acyl-carrier-protein] S-malonyltransferase: CVT27_08695, CVT27_10285, CVT27_30515.
7,9,12-Decaketide intermediate 3 <=> UWM6 (R09340). Catalysed by cyclase: CVT27_18205.
UWM6 <=> Rabelomycin (R09341). Catalysed by bifunctional hydroxylase/dehydrase: CVT27_18200.
Rabelomycin <=> 11-Deoxylandomycinone (R09346). Catalysed by bifunctional oxygenase/reductase: CVT27_18235.
L-Aspartate <=> Oxaloacetate. L-Aspartate + 2-Oxoglutarate <=> Oxaloacetate + L-Glutamate (R00355, EC 2.6.1.1). Catalysed by aspartate aminotransferase: CVT27_01150, CVT27_20535.
Phosphoenolpyruvate + Glycerone <=> Pyruvate + Glycerone phosphate (R01012, EC 2.7.1.121). Catalysed by phosphoenolpyruvate---glycerone phosphotransferase subunit DhaK: dhaK (CVT27_01500), CVT27_27425.
Glycerone phosphate <=> sn-Glycerol 1-phosphate. sn-Glycerol 1-phosphate + NAD+ <=> Glycerone phosphate + NADH + H+ (R05679, EC 1.1.1.261). Catalysed by glycerol-1-phosphate dehydrogenase [NAD(P)+]: CVT27_29990.
Glycerone phosphate <=> sn-Glycerol 1-phosphate. sn-Glycerol 1-phosphate + NADP+ <=> Glycerone phosphate + NADPH + H+ (R05680, EC 1.1.1.261). Catalysed by glycerol-1-phosphate dehydrogenase [NAD(P)+]: CVT27_29990.
Pyruvate <=> Phosphoenolpyruvate. ATP + Pyruvate <=> ADP + Phosphoenolpyruvate (R00200, EC 2.7.1.40). Catalysed by pyruvate kinase: pyk (CVT27_06605), pyk (CVT27_24235).
Pyruvate <=> Acetyl-CoA. Pyruvate + CoA + NAD+ <=> Acetyl-CoA + CO2 + NADH + H+ (R00209, EC 1.2.1.104). Catalysed by pyruvate dehydrogenase E1 component: aceE (CVT27_07585), aceE (CVT27_08605); dihydrolipoyl dehydrogenase: lpdA; pyruvate dehydrogenase E2 component (dihydrolipoyllysine-residue acetyltransferase): sucB (CVT27_07575).
Pyruvate <=> Acetyl-CoA. 2 Reduced ferredoxin + Acetyl-CoA + CO2 + 2 H+ <=> 2 Oxidized ferredoxin + Pyruvate + CoA (R01196, EC 1.2.7.11). Catalysed by 2-oxoglutarate/2-oxoacid ferredoxin oxidoreductase subunit alpha: CVT27_20370; 2-oxoglutarate/2-oxoacid ferredoxin oxidoreductase subunit beta: CVT27_20365.
Oxaloacetate <=> Phosphoenolpyruvate. GTP + Oxaloacetate <=> GDP + Phosphoenolpyruvate + CO2 (R00431, EC 4.1.1.32). Catalysed by phosphoenolpyruvate carboxykinase (GTP): CVT27_22015.
Oxaloacetate <=> Phosphoenolpyruvate. ITP + Oxaloacetate <=> IDP + Phosphoenolpyruvate + CO2 (R00726, EC 4.1.1.32). Catalysed by phosphoenolpyruvate carboxykinase (GTP): CVT27_22015.
4-Coumarate <=> 4-Hydroxystyrene. 4-Coumarate <=> 4-Hydroxystyrene + CO2 (R02952, EC 4.1.1.102). Catalysed by flavin prenyltransferase: CVT27_13395.
Sinapyl alcohol <=> Syringyl lignin (R03919, EC 1.11.1.21). Catalysed by catalase-peroxidase: katG (CVT27_02755).
3,4-Dihydroxy-L-phenylalanine <=> Dopamine. 3,4-Dihydroxy-L-phenylalanine <=> Dopamine + CO2 (R02080, EC 4.1.1.28). Catalysed by aromatic-L-amino-acid/L-tryptophan decarboxylase: CVT27_13230.
Dopamine <=> 3,4-Dihydroxyphenylacetaldehyde. Dopamine + H2O + Oxygen <=> 3,4-Dihydroxyphenylacetaldehyde + Ammonia + Hydrogen peroxide (R04300, EC 1.4.3.4). Catalysed by monoamine oxidase: CVT27_09790.
L-Tyrosine <=> 3,4-Dihydroxy-L-phenylalanine. L-Tyrosine + Oxygen <=> 3,4-Dihydroxy-L-phenylalanine + H2O (R00731, EC 1.14.18.1). Catalysed by tyrosinase: CVT27_01085, CVT27_31670.
L-Tyrosine <=> 3-(4-Hydroxyphenyl)pyruvate. L-Tyrosine + 2-Oxoglutarate <=> 3-(4-Hydroxyphenyl)pyruvate + L-Glutamate (R00734, EC 2.6.1.1, 2.6.1.9). Catalysed by aspartate aminotransferase: CVT27_01150, CVT27_20535; histidinol-phosphate aminotransferase: CVT27_06000, CVT27_06935, hisC.
L-Tyrosine <=> Tyramine. L-Tyrosine <=> Tyramine + CO2 (R00736, EC 4.1.1.28). Catalysed by aromatic-L-amino-acid/L-tryptophan decarboxylase: CVT27_13230.
Tyramine <=> Dopamine. Tyramine + Oxygen + NADH + H+ <=> Dopamine + NAD+ + H2O (R02383, EC 1.14.18.1). Catalysed by tyrosinase: CVT27_01085, CVT27_31670.
Coniferyl alcohol <=> Guaiacyl lignin (R02596, EC 1.11.1.21). Catalysed by catalase-peroxidase: katG.
4-Coumaryl alcohol <=> p-Hydroxyphenyl lignin (R04007, EC 1.11.1.21). Catalysed by catalase-peroxidase: katG.
all-trans-Neurosporene <=> beta-Zeacarotene (R04801, EC 5.5.1.19). Catalysed by lycopene beta-cyclase: CVT27_32530.
Isopentenyl diphosphate + Geranyl diphosphate <=> 2-cis,6-trans-Farnesyl diphosphate. Geranyl diphosphate + Isopentenyl diphosphate <=> 2-cis,6-trans-Farnesyl diphosphate + Diphosphate (R08528, EC 2.5.1.68). Catalysed by short-chain Z-isoprenyl diphosphate synthase: CVT27_22265.
Dimethylallyl diphosphate <=> tRNA containing 6-isopentenyladenosine. Dimethylallyl diphosphate + tRNA adenine <=> Diphosphate + tRNA containing 6-isopentenyladenosine (R01122, EC 2.5.1.75). Catalysed by tRNA dimethylallyltransferase: CVT27_26205.
Dimethylallyl diphosphate <=> 1-Hydroxy-2-methyl-2-butenyl 4-diphosphate. Dimethylallyl diphosphate + 2 Oxidized ferredoxin + H2O <=> 1-Hydroxy-2-methyl-2-butenyl 4-diphosphate + 2 Reduced ferredoxin + 2 H+ (R08210, EC 1.17.7.4). Catalysed by 4-hydroxy-3-methylbut-2-en-1-yl diphosphate reductase: CVT27_10275, CVT27_22405, ispH.
Chorismate <=> 3-[(1-Carboxyvinyl)oxy]benzoate. Chorismate <=> 3-[(1-Carboxyvinyl)oxy]benzoate + H2O (R10666, EC 4.2.1.151). Catalysed by chorismate dehydratase: CVT27_20080.
3-[(1-Carboxyvinyl)oxy]benzoate <=> 6-Amino-6-deoxyfutalosine. S-Adenosyl-L-methionine + 3-[(1-Carboxyvinyl)oxy]benzoate + H2O <=> 6-Amino-6-deoxyfutalosine + L-Methionine + HCO3- (R10667, EC 2.5.1.120). Catalysed by aminodeoxyfutalosine synthase: CVT27_13385.
Dehypoxanthine futalosine <=> Cyclic dehypoxanthine futalosine. Dehypoxanthine futalosine + S-Adenosyl-L-methionine <=> Cyclic dehypoxanthine futalosine + 5'-Deoxyadenosine + L-Methionine (R08588, EC 1.21.98.1). Catalysed by cyclic dehypoxanthinyl futalosine synthase: mqnC (CVT27_20090).
Cyclic dehypoxanthine futalosine <=> 1,4-Dihydroxy-6-naphthoate. Cyclic dehypoxanthine futalosine <=> 1,4-Dihydroxy-6-naphthoate + Glycerone (R08589, EC 4.1.99.29). Catalysed by 5,8-dihydroxy-2-naphthoate synthase: CVT27_19060.
Menaquinone <=> Menaquinol. Menaquinone + H+ + NADH <=> Menaquinol + NAD+ (R02964, EC 1.6.5.2). Catalysed by NAD(P)H dehydrogenase (quinone): CVT27_08280, CVT27_13190, CVT27_14055, CVT27_19510; NAD(P)H dehydrogenase (quinone): CVT27_20355, CVT27_23520.
6-Amino-6-deoxyfutalosine <=> Futalosine. 6-Amino-6-deoxyfutalosine + H2O <=> Futalosine + Ammonia (R10695, EC 3.5.4.40). Catalysed by aminodeoxyfutalosine deaminase: CVT27_25625.
Futalosine <=> Dehypoxanthine futalosine. Futalosine + H2O <=> Dehypoxanthine futalosine + Hypoxanthine (R08587, EC 3.2.2.26). Catalysed by futalosine hydrolase: CVT27_19065.
(2S,3S)-2,3-Dihydro-2,3-dihydroxybenzoate <=> 2,3-Dihydroxybenzoate. (2S,3S)-2,3-Dihydro-2,3-dihydroxybenzoate + NAD+ <=> 2,3-Dihydroxybenzoate + NADH + H+ (R01505, EC 1.3.1.28). Catalysed by 2,3-dihydro-2,3-dihydroxybenzoate dehydrogenase: CVT27_00810, CVT27_15345.
2,3-Dihydroxybenzoate <=> Enterochelin. 6 ATP + 3 2,3-Dihydroxybenzoate + 3 L-Serine <=> Enterochelin + 6 AMP + 6 Diphosphate (R07644, EC 6.3.2.14). Catalysed by 2,3-dihydroxybenzoate---[aryl-carrier protein] ligase: CVT27_00820.
Phylloquinol <=> Phylloquinone. Phylloquinone + NADH + H+ <=> Phylloquinol + NAD+ (R03816, EC 1.6.5.2). Catalysed by NAD(P)H dehydrogenase (quinone): CVT27_08280, CVT27_13190, CVT27_14055, CVT27_19510; NAD(P)H dehydrogenase (quinone): CVT27_20355, CVT27_23520.
L-Valine <=> 3-Methyl-2-oxobutanoic acid. L-Valine + Pyruvate <=> 3-Methyl-2-oxobutanoic acid + L-Alanine (R01215, EC 2.6.1.66). Catalysed by alanine-synthesizing transaminase: CVT27_06460, CVT27_22045.
L-Valine <=> 3-Methyl-2-oxobutanoic acid. L-Valine + H2O + NAD+ <=> 3-Methyl-2-oxobutanoic acid + Ammonia + NADH + H+ (R01434, EC 1.4.1.23). Catalysed by valine dehydrogenase (NAD+): CVT27_17565.
2-Oxoglutarate <=> Succinyl-CoA. 2 Reduced ferredoxin + Succinyl-CoA + CO2 + 2 H+ <=> 2 Oxidized ferredoxin + 2-Oxoglutarate + CoA (R01197, EC 1.2.7.11, 1.2.7.3). Catalysed by 2-oxoglutarate/2-oxoacid ferredoxin oxidoreductase subunit alpha: CVT27_20370; 2-oxoglutarate/2-oxoacid ferredoxin oxidoreductase subunit beta: CVT27_20365.
2-Oxoglutarate <=> Succinyl-CoA. 2-Oxoglutarate + CoA + NAD+ <=> Succinyl-CoA + CO2 + NADH + H+ (R08549, EC 1.2.1.105). Catalysed by dihydrolipoyl dehydrogenase: lpdA; multifunctional 2-oxoglutarate metabolism enzyme: kgd (CVT27_23620).
L-Glutamate <=> 2-Oxoglutarate. 2 L-Glutamate + NADP+ <=> L-Glutamine + 2-Oxoglutarate + NADPH + H+ (R00114, EC 1.4.1.13). Catalysed by glutamate synthase (NADPH) large chain: CVT27_06790; glutamate synthase (NADPH) small chain: gltD (CVT27_06785).
L-Glutamate <=> L-Glutamyl 5-phosphate. ATP + L-Glutamate <=> ADP + L-Glutamyl 5-phosphate (R00239, EC 2.7.2.11). Catalysed by glutamate 5-kinase: CVT27_09490.
L-Glutamate <=> N-Acetyl-L-glutamate. Acetyl-CoA + L-Glutamate <=> CoA + N-Acetyl-L-glutamate (R00259, EC 2.3.1.1). Catalysed by amino-acid N-acetyltransferase: CVT27_13860; glutamate N-acetyltransferase / amino-acid N-acetyltransferase: CVT27_04455; N-acetylglutamate synthase: CVT27_22775.
N-Acetyl-L-glutamate <=> N-Acetyl-L-glutamate 5-phosphate. ATP + N-Acetyl-L-glutamate <=> ADP + N-Acetyl-L-glutamate 5-phosphate (R02649, EC 2.7.2.8). Catalysed by acetylglutamate kinase: argB (CVT27_04450).
L-Glutamate + L-Aspartate 4-semialdehyde <=> 2-Oxoglutarate + L-2,4-Diaminobutanoate (R06977, EC 2.6.1.76). Catalysed by diaminobutyrate-2-oxoglutarate transaminase: ectB (CVT27_06025), CVT27_26245, CVT27_31180.
Links L-2,4-Diaminobutanoate and 1,3-Diaminopropane. L-2,4-Diaminobutanoate <=> 1,3-Diaminopropane + CO2 (R07650, EC 4.1.1.86). Catalysed by L-2,4-diaminobutyrate decarboxylase: CVT27_06625, CVT27_10475, CVT27_28770.
Uroporphyrinogen I <=> Coproporphyrinogen I. Uroporphyrinogen I <=> Coproporphyrinogen I + 4 CO2 (R04972, EC 4.1.1.37). Catalysed by uroporphyrinogen decarboxylase: CVT27_27365.
Coproporphyrinogen III <=> Coproporphyrin III. Coproporphyrinogen III + 3 Oxygen <=> Coproporphyrin III + 3 Hydrogen peroxide (R04178, EC 1.3.3.15). Catalysed by protoporphyrinogen/coproporphyrinogen III oxidase: CVT27_01345, hemG.
Protoporphyrin <=> Magnesium protoporphyrin. ATP + Protoporphyrin + Magnesium cation + H2O <=> ADP + Orthophosphate + Magnesium protoporphyrin + 2 H+ (R03877, EC 6.6.1.1). Catalysed by magnesium chelatase subunit D: CVT27_05980.
Heme <=> Heme O. Heme + H2O + trans,trans-Farnesyl diphosphate <=> Heme O + Diphosphate (R07411, EC 2.5.1.141). Catalysed by heme o synthase: CVT27_06250.
Heme O <=> Heme A. Heme O + H2O + 2 Acceptor <=> Heme A + 2 Reduced acceptor (R07412, EC 1.17.99.9). Catalysed by heme a synthase: CVT27_06240.
Heme <=> Biliverdin. Heme + 6 Reduced ferredoxin + 3 Oxygen + 6 H+ <=> Biliverdin + Fe2+ + CO + 6 Oxidized ferredoxin + 3 H2O (R11579, EC 1.14.15.20). Catalysed by heme oxygenase (biliverdin-producing, ferredoxin): CVT27_08025.
3-Phospho-D-glycerate <=> 3-Phospho-D-glyceroyl phosphate. ATP + 3-Phospho-D-glycerate <=> ADP + 3-Phospho-D-glyceroyl phosphate (R01512, EC 2.7.2.3). Catalysed by phosphoglycerate kinase: pgk (CVT27_06320).
3-Phospho-D-glycerate <=> 3-Phosphonooxypyruvate. 3-Phospho-D-glycerate + NAD+ <=> 3-Phosphonooxypyruvate + NADH + H+ (R01513, EC 1.1.1.95). Catalysed by D-3-phosphoglycerate dehydrogenase / 2-oxoglutarate reductase: CVT27_24885.
L-Serine <=> Pyruvate. L-Serine <=> Pyruvate + Ammonia (R00220, EC 4.3.1.17, 4.3.1.19). Catalysed by L-serine dehydratase: CVT27_24670; threonine dehydratase: CVT27_21950.
L-Serine <=> O-Phospho-L-serine. O-Phospho-L-serine + H2O <=> L-Serine + Orthophosphate (R00582, EC 3.1.3.3). Catalysed by phosphoserine phosphatase: serB (CVT27_05750).
O-Phospho-L-serine <=> 3-Phosphonooxypyruvate. O-Phospho-L-serine + 2-Oxoglutarate <=> 3-Phosphonooxypyruvate + L-Glutamate (R04173, EC 2.6.1.52). Catalysed by phosphoserine aminotransferase: CVT27_19385.
L-Serine <=> L-Cysteine. L-Serine + Hydrogen sulfide <=> L-Cysteine + H2O (R00891, EC 4.2.1.22). Catalysed by cystathionine beta-synthase: CVT27_11950.
L-Serine <=> L-Cystathionine. L-Serine + L-Homocysteine <=> L-Cystathionine + H2O (R01290, EC 4.2.1.22). Catalysed by cystathionine beta-synthase: CVT27_11950.
L-Cystathionine <=> L-Cysteine. L-Cystathionine + H2O <=> L-Cysteine + Ammonia + 2-Oxobutanoate (R01001, EC 4.4.1.1). Catalysed by cystathionine gamma-lyase: CVT27_16530.
L-Cystathionine <=> L-Homocysteine. L-Cystathionine + H2O <=> L-Homocysteine + Ammonia + Pyruvate (R01286, EC 4.4.1.13). Catalysed by cysteine-S-conjugate beta-lyase: CVT27_14950.
L-Homocysteine <=> L-Methionine. 5-Methyltetrahydrofolate + L-Homocysteine <=> Tetrahydrofolate + L-Methionine (R00946, EC 2.1.1.13). Catalysed by 5-methyltetrahydrofolate--homocysteine methyltransferase: metH (CVT27_04880).
2-(2'-Methylthio)ethylmalic acid <=> 3-(2'-Methylthio)ethylmalic acid (R08620, EC 4.2.1.170). Catalysed by 3-isopropylmalate/(R)-2-methylmalate dehydratase large subunit: leuC.
2-Oxo-5-methylthiopentanoic acid <=> Homomethionine. 2-Oxo-5-methylthiopentanoic acid + L-Amino acid <=> Homomethionine + 2-Oxo acid (R08622, EC 2.6.1.-). Catalysed by branched-chain amino acid aminotransferase: CVT27_04275, CVT27_24955.
L-Homocysteine <=> L-Methionine. 5-Methyltetrahydropteroyltri-L-glutamate + L-Homocysteine <=> Tetrahydropteroyltri-L-glutamate + L-Methionine (R04405, EC 2.1.1.14). Catalysed by 5-methyltetrahydropteroyltriglutamate--homocysteine methyltransferase: CVT27_28765.
L-Homocysteine <=> L-Methionine. S-Methyl-L-methionine + L-Homocysteine <=> 2 L-Methionine (R11063, EC 2.1.1.10). Catalysed by homocysteine S-methyltransferase: CVT27_27015.
D-Glycerate <=> 2-Phospho-D-glycerate. D-Glycerate + ATP <=> 2-Phospho-D-glycerate + ADP (R08572, EC 2.7.1.165). Catalysed by glycerate 2-kinase: CVT27_28960.
2-Phospho-D-glycerate <=> Phosphoenolpyruvate. 2-Phospho-D-glycerate <=> Phosphoenolpyruvate + H2O (R00658, EC 4.2.1.11). Catalysed by enolase 1/2/3: CVT27_12025, CVT27_22550.
2-Phospho-D-glycerate <=> 3-Phospho-D-glycerate (R01518, EC 5.4.2.11, 5.4.2.12). Catalysed by 2,3-bisphosphoglycerate-dependent phosphoglycerate mutase: CVT27_18360; 2,3-bisphosphoglycerate-independent phosphoglycerate mutase: CVT27_01215.
Ammonia <=> L-Glutamine. L-Glutamine + H2O <=> L-Glutamate + Ammonia (R00256, EC 3.5.1.2, 6.3.5.5). Catalysed by glutaminase: glsA (CVT27_00640), CVT27_09080; carbamoyl-phosphate synthase large subunit: carB; carbamoyl-phosphate synthase small subunit: CVT27_03965, CVT27_26875; phosphoribosylformylglycinamidine synthase subunit PurQ / glutaminase: CVT27_17520.
L-Proline <=> (S)-1-Pyrroline-5-carboxylate. L-Proline + NAD+ <=> (S)-1-Pyrroline-5-carboxylate + NADH + H+ (R01248, EC 1.5.1.2). Catalysed by pyrroline-5-carboxylate reductase: proC (CVT27_13710).
L-Proline <=> (S)-1-Pyrroline-5-carboxylate. L-Proline + NADP+ <=> (S)-1-Pyrroline-5-carboxylate + NADPH + H+ (R01251, EC 1.5.1.2). Catalysed by pyrroline-5-carboxylate reductase: proC.
L-Proline <=> (S)-1-Pyrroline-5-carboxylate. L-Proline + Quinone <=> (S)-1-Pyrroline-5-carboxylate + Hydroquinone (R01253, EC 1.5.5.2). Catalysed by proline dehydrogenase: CVT27_24915.
ATP + Glycerol <=> ADP + sn-Glycerol 3-phosphate (R00847, EC 2.7.1.30). Catalysed by glycerol kinase: glpK (CVT27_04895).
